One subsystem of SRR9206155.asm1 (Gibbons-Lab/2021_microbiome_course_data), a genome-scale metabolic model of an organism or community that the file does not name: 20 reactions and 25 genes.
The model file names no subsystems; reactions are grouped by the subsystem or pathway that their identifiers have in BiGG, VMH, KEGG or MetaCyc, so a group may be only a fragment of its pathway.

- Acetate + ATP ⇌ Acetyl-adenylate + Diphosphate in the cytosol. AADb, encoded by k141_27_84.
- Acetyl-adenylate + CoA ⇌ Acetyl-CoA + AMP in the cytosol. AADa, encoded by k141_27_84.
- Acetaldehyde + CoA + NAD+ ⇌ Acetyl-CoA + H+ + NADH in the cytosol. Acetaldehyde dehydrogenase (acetylating) (EC 1.2.1.10), encoded by k141_27_97.
- Acetyl-CoA + Phosphate ⇌ Acetyl phosphate + CoA in the cytosol. Phosphotransacetylase (EC 2.3.1.8), encoded by k141_126_8 or k141_68_187.
- Acetate + ATP ⇌ Acetyl phosphate + ADP in the cytosol. Acetate kinase (EC 2.7.2.1, 2.7.2.15), encoded by k141_111_103 or k141_68_188.
- Acetate + Succinyl-CoA ⇌ Acetyl-CoA + Succinate in the cytosol. Succinyl-CoA:acetate CoA transferase (EC 2.8.3.18), encoded by k141_72_79.
- Hydroxy ethyl Thiamin diphosphate + Lipoamide ⇌ S-Acetyldihydrolipoamide + Thiamine diphosphate in the cytosol. 2-alpha-Hydroxyethylthiamine diphosphate lipoamide, encoded by k141_30_30.
- Acetate + ATP + CoA → Acetyl-CoA + AMP + Diphosphate in the cytosol. Acetyl-CoA synthetase (EC 6.2.1.1), encoded by k141_27_84.
- Acetol cytosol + H+ + NADPH → (S)-Propane-1,2-diol + NADP+ in the cytosol. Aldose reductase (acetol), encoded by k141_46_128.
- Reduced glutathione + D-Lactaldehyde + NAD+ ⇌ H+ + (R)-S-Lactoylglutathione + NADH in the cytosol. D-Lactaldehyde NAD+ oxidoreductase (glutathione-formylating), no gene assigned.
- L-Lactate ⇌ D-Lactate in the cytosol. Lactate racemase (EC 5.1.2.1), no gene assigned.
- D-Lactate + NAD+ ⇌ H+ + NADH + Pyruvate in the cytosol. D-lactate dehydrogenase (EC 1.1.1.28), encoded by k141_101_64 or k141_131_57.
- CoA + Pyruvate → Acetyl-CoA + Formate in the cytosol. Pyruvate formate lyase (EC 2.3.1.54), encoded by k141_108_144 or k141_82_17 or (k141_108_144 and k141_108_145) or (k141_82_17 and k141_82_18).
- CoA + Flavodoxin (oxidized) - obsolete + H+ + Pyruvate → Acetyl-CoA + CO2 + Flavodoxin (reduced) - obsolete in the cytosol. Pyruvate flavodoxin oxidoreductase (EC 1.2.7.-, 1.2.7.1), encoded by (k141_20_31 and k141_21_3) or (k141_21_3 and k141_30_31).
- H+ + O2 + Phosphate + Pyruvate → Acetyl phosphate + CO2 + Hydrogen peroxide in the cytosol. Pyruvate oxidase, encoded by k141_73_18.
- ATP [cytosol] + H2O [cytosol] + Sodium [cytosol] → ADP [cytosol] + H+ [cytosol] + Sodium [extracellular space] + Phosphate [cytosol]. Sodium transport out via ABC system (EC 3.6.3.15, 3.6.3.7), encoded by k141_44_90 or (k141_14_34 and k141_14_35).
- H+ + Oxaloacetate → CO2 + Pyruvate in the cytosol. Oxaloacetate decarboxylase (EC 1.1.1.38, 1.1.1.40, 4.1.1.3), encoded by k141_124_30 or k141_126_8.
- H+ [cytosol] + 2 Sodium [cytosol] + Oxaloacetate [cytosol] → CO2 [cytosol] + 2 Sodium [periplasm] + Pyruvate [cytosol]. Oxaloacetate decarboxylase sodium pump, encoded by k141_124_30 and k141_60_24.
- Acetaldehyde + H+ + NADH ⇌ Ethanol + NAD+ in the cytosol. Alcohol dehydrogenase  reverse rxn  acetaldehyde   ethanol (EC 1.1.1.1, 1.1.1.71), encoded by k141_118_4 or k141_27_97.
- Ethanol + NAD+ ⇌ Acetaldehyde + H+ + NADH in the cytosol. Alcohol dehydrogenase (ethanol) (EC 1.1.1.1, 1.1.1.71), encoded by k141_118_4 or k141_27_97.

Subsystem: Pyruvate metabolism